mbry_add_from_modelseed_4.xml_gapfill_model (xinlia/BuildGEM): Sulfur metabolism
Organism: an organism or community that the file does not name
11 reactions.
The model file names no subsystems; reactions are grouped by the subsystem or pathway that their identifiers have in BiGG, VMH, KEGG or MetaCyc, so a group may be only a fragment of its pathway.

1. 3'-Phospho-5'-adenylyl sulfate 3'-phosphohydrolase, EC 3.1.3.7
   H2O + 3-phosphoadenylylsulfate → Phosphate + APS  (cytosol)
   KEGG R00508; MetaNetX MNXR96322

2. adenosine 3',5'-bisphosphate,sulfite:oxidized-thioredoxin oxidoreductase (3'-phosphoadenosine-5'-phosphosulfate -forming), EC 1.8.4.8
   3-phosphoadenylylsulfate + trdrd → Adenosine 3-5-bisphosphate + H+ + Sulfite + trdox  (cytosol)
   KEGG R02021; MetaNetX MNXR102376

3. hydrogen-sulfide:NADP+ oxidoreductase, EC 1.8.2.2, 1.8.1.2
   3 H2O + 3 NADP + H2S ⇌ 3 NADPH + 3 H+ + Sulfite  (cytosol)
   Rhea 13803, 13804; KEGG R00858; MetaNetX MNXR104650

4. nan
   Dimethyl sulfone + 2 O2 + 2 FMNH2 → methanesulfonate + 2 H2O + 2 FMN + Formaldehyde + H+  (cytosol)
   KEGG R10203; MetaNetX MNXR113567

5. methanesulfonate,NADH:oxygen oxidoreductase, EC 1.14.13.111
   NADH + O2 + H+ + methanesulfonate → H2O + NAD + Formaldehyde + Sulfite  (cytosol)
   Rhea 26080, 26078; KEGG R09513; MetaNetX MNXR112933

6. FMNH2-dependent monooxygenase (methanesulfonate), EC 1.14.14.34
   O2 + FMNH2 + methanesulfonate → H2O + FMN + Formaldehyde + Sulfite  (cytosol)
   Rhea 29310, 29308; KEGG R10206; MetaNetX MNXR99487

7. Methanethiol:oxygen oxidoreductase, EC 1.8.3.4
   H2O + O2 + MTTL → H2O2 + Formaldehyde + H+ + H2S  (cytosol)
   Rhea 11815, 11813; KEGG R01851; MetaNetX MNXR107204

8. sulfide:quinone oxidoreductase, EC 1.8.5.-
   H2S + C15602 + H+ → (Sulfide)n + Reduced quinone  (cytosol)
   KEGG R10152; MetaNetX MNXR139765

9. thiosulfate:cyanide sulfurtranserase, EC 2.8.1.1
   HCN + H2S2O3 → Thiocyanate + H+ + Sulfite  (cytosol)
   Rhea 16882, 16884; KEGG R01931; MetaNetX MNXR138187

10. nan
   5 H2O + 8 Cytochrome c3+ + H2S2O3 → 2 Sulfate + 11 H+ + 8 Cytochrome c2+  (cytosol)
   KEGG R10151; MetaNetX MNXR139764

11. alkanesulfonate, reduced-FMN:oxygen oxidoreductase, EC 1.14.14.5
   Alkanesulfonate + O2 + FMNH2 → H2O + FMN + Sulfite + RCHO  (cytosol)
   Rhea 23067; KEGG R07210; MetaNetX MNXR110898